Pathway: Ascorbate and aldarate metabolism - Gluconobacter oxydans 621H
KEGG pathway gox00053
Organism: Gluconobacter oxydans 621H (Prokaryotes > Bacteria > Alphaproteobacteria > Gluconobacter)
The steps and any description are KEGG's general ones. This genome's genes are matched to them by orthology.
Class: Metabolism > Carbohydrate metabolism

## UDP-GlcA/GalA biosynthesis, UDP-Glc => UDP-GlcA => UDP-GalA (module M00999, complete in this genome)
1. UDP-glucose => UDP-glucuronate. UDP-glucose + H2O + 2 NAD+ <=> UDP-glucuronate + 2 NADH + 2 H+ (R00286, EC 1.1.1.22). Catalysed by UDPglucose 6-dehydrogenase: GOX0924.
2. UDP-glucuronate <=> UDP-D-galacturonate (R01385, EC 5.1.3.6). Catalysed by UDP-glucuronate 4-epimerase: GOX1155.

## Further reactions
- L-Gulonate <=> L-Gulono-1,4-lactone. L-Gulono-1,4-lactone + H2O <=> L-Gulonate (R02933, EC 3.1.1.17). Catalysed by gluconolactonase: GOX1375, GOX1381.
- 3-Dehydro-L-gulonate => 3-Dehydro-L-gulonate 6-phosphate. 3-Dehydro-L-gulonate + ATP <=> 3-Dehydro-L-gulonate 6-phosphate + ADP (R07127, EC 2.7.1.53). Catalysed by L-xylulokinase: GOX2214.

## Modules complete in this genome
- UDP-GlcA/GalA biosynthesis, UDP-Glc => UDP-GlcA => UDP-GalA (M00999)
